A KEGG organism pathway
Organism: Niallia sp. Kr1 (Prokaryotes > Bacteria > Bacilli > Niallia)
Projected from a reference pathway through KEGG orthologs, so not all of it need apply to this organism.
Only part of this genome's gene assignments is listed here.

[Genes]
  uvrB (Q5760_04295): excinuclease ABC subunit B [K03702]

This pathway is Nucleotide excision repair - Niallia sp. Kr1.
KEGG pathway niak03420
Class: Genetic Information Processing > Replication and repair
